AGORA2 Bacteroides dorei CL03T12C01: Glycolysis/gluconeogenesis
Organism: Bacteroides dorei CL03T12C01
30 reactions and 49 genes.

- alpha-D-Hexose 1-phosphate <-> alpha-D-Hexose 6-phosphate in the cytosol. alpha-D-Hexose 1-phosphate 1,6-phosphomutase, encoded by WP_007853799.1 or ABI39_RS21155.
- Ethanol + Nicotinamide adenine dinucleotide <-> Acetaldehyde + proton + Nicotinamide adenine dinucleotide - reduced in the cytosol. alcohol dehydrogenase (ethanol) (EC 1.1.1.1, 1.1.1.71), encoded by (ABI39_RS03515 or GKD17_RS19940 [WP_007838886.1] or ABI39_RS07615 or WP_007845947.1) or (ABI39_RS07615 or WP_007845947.1 or ABI39_RS03515 or GKD17_RS19940 [WP_007838886.1]).
- Acetaldehyde + Water + Nicotinamide adenine dinucleotide -> Acetate + 2 proton + Nicotinamide adenine dinucleotide - reduced in the cytosol. Aldehyde Dehydrogenase (Acetaldehyde, NAD) (EC 1.2.1.3, 1.2.1.5), encoded by WP_007840554.1.
- Acetate + ATP + Coenzyme A -> Acetyl-CoA + AMP + Diphosphate in the cytosol. Acetyl Coenzyme A Synthetase (EC 6.2.1.1), no gene assigned.
- S-Acetyldihydrolipoamide + Coenzyme A <-> Acetyl-CoA + dihydrolipoamide in the cytosol. pyruvate dehydrogenase (dihydrolipoamide) reversible (EC 2.3.1.12), encoded by ABI39_RS10395.
- dihydrolipoamide + Nicotinamide adenine dinucleotide -> proton + lipoamide + Nicotinamide adenine dinucleotide - reduced in the cytosol. pyruvate dehydrogenase (dihydrolipoamide dehydrogenase) (EC 1.8.1.4), encoded by ABI39_RS05965 or ABI39_RS10385.
- D-Glyceraldehyde + Water + Nicotinamide adenine dinucleotide -> D-glycerate + 2 proton + Nicotinamide adenine dinucleotide - reduced in the cytosol. aldehyde dehydrogenase D glyceraldehyde NAD, encoded by WP_007840554.1.
- D-Glycerate 2-phosphate <-> Water + Phosphoenolpyruvate in the cytosol. Enolase (EC 4.2.1.11), encoded by 997877.3.3361_3.peg or 997877.3.974_3.peg.
- ADP + proton + Phosphoenolpyruvate -> ATP + Pyruvate in the cytosol. Pyruvate Kinase (EC 2.7.1.40), encoded by 997877.3.3414_36.peg.
- ATP + hydrogenphosphate + Pyruvate -> AMP + proton + Phosphoenolpyruvate + Diphosphate in the cytosol. Pyruvate,phosphate dikinase. (EC 2.7.9.1), encoded by ABI39_RS17495 or WP_008654694.1.
- ATP + D-Fructose 1-phosphate -> ADP + D-Fructose 1,6-bisphosphate + proton in the cytosol. fructose-1-phosphate kinase (EC 2.7.1.56), encoded by galK [WP_007837201.1] or ABI39_RS11650.
- D-Fructose 1,6-bisphosphate <-> Dihydroxyacetone phosphate + Glyceraldehyde 3-phosphate in the cytosol. Fructose-Bisphosphate Aldolase (EC 4.1.2.13), encoded by 997877.3.4213_4.peg or 997877.3.4517_5.peg.
- Dihydroxyacetone phosphate <-> Glyceraldehyde 3-phosphate in the cytosol. Triose-Phosphate Isomerase (EC 5.3.1.1), encoded by 997877.3.4447_45.peg.
- Glyceraldehyde 3-phosphate + Nicotinamide adenine dinucleotide + hydrogenphosphate <-> 3-Phospho-D-glyceroyl phosphate + proton + Nicotinamide adenine dinucleotide - reduced in the cytosol. Glyceraldehyde-3-Phosphate Dehydrogenase (EC 1.2.1.12, 1.2.1.59), no gene assigned.
- 3-Phospho-D-glyceroyl phosphate <-> 2,3-bisphosphonato-D-glycerate(5-) + proton in the cytosol. Diphosphoglyceromutase (EC 5.4.2.4), encoded by ABI39_RS00205.
- 3-Phospho-D-glycerate + ATP <-> 3-Phospho-D-glyceroyl phosphate + ADP in the cytosol. Phosphoglycerate Kinase (EC 2.7.2.3), encoded by 997877.3.1477_30.peg.
- D-Fructose 1,6-bisphosphate + Water -> D-Fructose 6-phosphate + hydrogenphosphate in the cytosol. Fructose-Bisphosphatase (EC 3.1.3.11), encoded by 997877.3.692_9.peg.
- beta-D-glucose 6-phosphate <-> D-Fructose 6-phosphate in the cytosol. beta-D-Glucose 6-phosphate ketol-isomerase (EC 5.3.1.9), encoded by GKD17_RS15655 [WP_007832087.1] or ABI39_RS21150.
- ATP + D-Fructose 6-phosphate -> ADP + D-Fructose 1,6-bisphosphate + proton in the cytosol. Phosphofructokinase (EC 2.7.1.11), encoded by 997877.3.2471_22.peg or 997877.3.4264_22.peg or 997877.3.4301_22.peg.
- D-Fructose 6-phosphate + Diphosphate -> D-Fructose 1,6-bisphosphate + proton + hydrogenphosphate in the cytosol. Pyrophosphate--fructose 6-phosphate 1-phosphotransferase, beta subunit (EC 2.7.1.90), encoded by 997877.3.1343_26.peg.
- D-Glucose 6-phosphate <-> D-Fructose 6-phosphate in the cytosol. Glucose-6-Phosphate Isomerase (EC 5.3.1.9), encoded by 997877.3.1941_27.peg.
- beta D-glucose <-> D-glucose in the cytosol. aldose 1-epimerase (glucose), reversible (EC 5.1.3.3), encoded by ABI39_RS11645 or GKD17_RS13890 [WP_007833252.1] or ABI39_RS11660 or ABI39_RS18180 or ABI39_RS03445 or ABI39_RS10920.
- ATP + D-glucose -> ADP + D-Glucose 6-phosphate + proton in the cytosol. Hexokinase (D-Glucose:ATP) (EC 2.7.1.1, 2.7.1.2), encoded by ABI39_RS01045 or GKD17_RS17185 [WP_005853709.1].
- D-Glucose 6-phosphate <-> beta-D-glucose 6-phosphate in the cytosol. alpha-D-Glucose 6-phosphate ketol-isomerase (EC 5.3.1.9), encoded by ABI39_RS21150 or GKD17_RS15655 [WP_007832087.1].
- beta D-Glucose 1-phosphate <-> beta-D-glucose 6-phosphate in the cytosol. phosphoglucomutase (EC 5.4.2.2), encoded by (WP_007853799.1 or ABI39_RS21155) or (WP_007853799.1 or ABI39_RS21155).
- D-Glucose 1-phosphate <-> D-Glucose 6-phosphate in the cytosol. Phosphoglucomutase (EC 5.4.2.2, 5.4.2.5, 5.4.2.8), encoded by (ABI39_RS18825 or WP_007855965.1) or (WP_007853799.1 or ABI39_RS21155).
- ATP + beta D-glucose -> ADP + beta-D-glucose 6-phosphate + proton in the cytosol. ATPD-glucose 6-phosphotransferase (EC 2.7.1.1), encoded by GKD17_RS17185 [WP_005853709.1] or ABI39_RS01045.
- 3-Phospho-D-erythronate <-> Water + Phosphoenol-4-deoxy-3-tetrulosonate in the cytosol. 3-Phospho-D-erythronate hydro-lyase, encoded by WP_007852871.1 or ABI39_RS12125.
- ATP + D-Tagatose 6-phosphate -> ADP + proton + D-Tagatose 1,6-biphosphate in the cytosol. Phosphofructokinase (EC 2.7.1.11), encoded by (pfkA [WP_005845888.1] or pfkA [WP_005845845.1] or ABI39_RS06375 or ABI39_RS10010 or GKD17_RS21675 [WP_007833852.1] or ABI39_RS09835) or WP_007851539.1 or (galK [WP_007837201.1] or ABI39_RS11650).
- D-Glycerate 2-phosphate <-> 3-Phospho-D-glycerate in the cytosol. Phosphoglycerate Mutase (EC 5.4.2.1, 5.4.2.11, 5.4.2.12), encoded by 997877.3.4214_33.peg.

Genes: WP_007853799.1, ABI39_RS21155, ABI39_RS03515, GKD17_RS19940, ABI39_RS07615, WP_007845947.1, WP_007840554.1, ABI39_RS00205, 997877.3.3361_3.peg, 997877.3.974_3.peg, 997877.3.4213_4.peg, 997877.3.4517_5.peg, 997877.3.692_9.peg, galK, ABI39_RS11650, ABI39_RS21150, GKD17_RS15655, ABI39_RS11645, GKD17_RS13890, ABI39_RS11660, ABI39_RS18180, ABI39_RS03445, ABI39_RS10920, ABI39_RS01045, GKD17_RS17185, ABI39_RS10395, ABI39_RS05965, ABI39_RS10385, WP_007852871.1, ABI39_RS12125, 997877.3.2471_22.peg, 997877.3.4264_22.peg, 997877.3.4301_22.peg, 997877.3.1343_26.peg, pfkA, ABI39_RS06375, ABI39_RS10010, GKD17_RS21675, ABI39_RS09835, WP_007851539.1, 997877.3.1941_27.peg, 997877.3.1477_30.peg, 997877.3.4214_33.peg, ABI39_RS18825, WP_007855965.1, ABI39_RS17495, WP_008654694.1, 997877.3.3414_36.peg, 997877.3.4447_45.peg